One subsystem of FNEB6-bin-6_model_KBase_model (celawson87/reverseEcology), a genome-scale metabolic model of an organism or community that the file does not name: 6 reactions and 5 genes.
The model file names no subsystems; reactions are grouped by the subsystem or pathway that their identifiers have in BiGG, VMH, KEGG or MetaCyc, so a group may be only a fragment of its pathway.

reaction | equation | compartment | EC | gene rule | PMID
UDP N acetylmuramoyl L alanyl D glutamate L lysine gamma ligase ADP forming | ATP + L-Lysine + UDP-N-acetylmuramoyl-L-alanyl-D-glutamate <-> ADP + Phosphate + H+ + UDP-N-acetylmuramoyl-L-alanyl-D-glutamyl-L-lysine | cytosol_0 | 6.3.2.7 | FNEB6-bin-6.genome.CDS.8688 | -
Undecaprenyl-diphosphate phosphohydrolase | H2O + Bactoprenyl diphosphate -> Phosphate + 2 H+ + Undecaprenylphosphate | cytosol_0 | 3.6.1.27 | FNEB6-bin-6.genome.CDS.7981 | -
UDPMurAcoyl L Ala D gamma Glu L Lys D Ala D Ala undecaprenyl phosphate phospho N acetylmuramoyl pentapeptide transferase | Undecaprenylphosphate + UDPMurAc(oyl-L-Ala-D-gamma-Glu-L-Lys-D-Ala-D-Ala) <-> UMP + MurAc(oyl-L-Ala-D-gamma-Glu-L-Lys-D-Ala-D-Ala)-diphospho- undecaprenol | cytosol_0 | 2.7.8.13 | FNEB6-bin-6.genome.CDS.4890 | -
UDP N acetylmuramoyl L alanyl gamma D glutamyl meso 2 6 diaminopimeloyl D alanyl D alanine undecaprenyl phosphate phospho N acetylmuramoyl pentapeptide transferase | Undecaprenylphosphate + UDP-N-acetylmuramoyl-L-alanyl-D-glutamyl-6-carboxy-L-lysyl-D-alanyl- D-alanine <-> UMP + Undecaprenyl-diphospho-N-acetylmuramoyl-L-alanyl-D-glutamyl-meso-2-6-diaminopimeloyl-D-alanyl-D-alanine | cytosol_0 | 2.7.8.13 | FNEB6-bin-6.genome.CDS.4890 | -
UDP N acetyl D glucosamine undecaprenyl diphospho N acetylmuramoyl L alanyl gamma D glutamyl meso 2 6 diaminopimeloyl D alanyl D alanine 4 beta N acetylglucosaminlytransferase | UDP-N-acetylglucosamine + Undecaprenyl-diphospho-N-acetylmuramoyl-L-alanyl-D-glutamyl-meso-2-6-diaminopimeloyl-D-alanyl-D-alanine <-> UDP + Undecaprenyl-diphospho-N-acetylmuramoyl--N-acetylglucosamine-L-ala-D-glu-meso-2-6-diaminopimeloyl-D-ala-D-ala | cytosol_0 | 2.4.1.227 | FNEB6-bin-6.genome.CDS.4887 or FNEB6-bin-6.genome.CDS.7265 | -
UDP N acetyl D glucosamine N acetyl alpha D muramyloyl L Ala gamma D Glu L Lys D Ala D Ala diphosphoundecaprenol 4 beta N acetylglucosaminlytransferase | UDP-N-acetylglucosamine + MurAc(oyl-L-Ala-D-gamma-Glu-L-Lys-D-Ala-D-Ala)-diphospho- undecaprenol <-> UDP + Undecaprenyl-diphospho-N-acetylmuramoyl-(N-acetylglucosamine)-L-alanyl-gamma-D-glutamyl-L-lysyl-D-alanyl-D-alanine | cytosol_0 | 2.4.1.227 | FNEB6-bin-6.genome.CDS.4887 or FNEB6-bin-6.genome.CDS.7265 | -

Subsystem: Peptidoglycan biosynthesis